A KEGG organism pathway
Organism: Rhizobium sp. Y9 (Prokaryotes > Bacteria > Alphaproteobacteria > Rhizobium)
Projected from a reference pathway through KEGG orthologs, so not all of it need apply to this organism.
Only part of this genome's gene assignments is listed here.

[Reactions]
* 6-Deoxy-6-sulfo-D-fructose => 6-Deoxy-6-sulfo-D-fructose 1-phosphate. ATP + 6-Deoxy-6-sulfo-D-fructose <=> ADP + 6-Deoxy-6-sulfo-D-fructose 1-phosphate (R10970, EC 2.7.1.184). Catalysed by sulfofructose kinase: BLX90_10015.
* (2R)-3-Sulfolactate <=> 3-Sulfopyruvate. (2R)-3-Sulfolactate + NAD+ <=> 3-Sulfopyruvate + NADH + H+ (R07136, EC 1.1.1.37). Catalysed by malate dehydrogenase: BLX90_10675.
* Links (2R)-3-Sulfolactate and 3-Sulfopyruvate. (2R)-3-Sulfolactate + NADP+ <=> 3-Sulfopyruvate + NADPH + H+ (R07137, EC 1.1.1.338). Catalysed by (2R)-3-sulfolactate dehydrogenase (NADP+): BLX90_12410.

[Other genes on the map]
* BLX90_20795: alpha-glucosidase [K15922; EC 3.2.1.199]
* BLX90_20825: alkanesulfonate monooxygenase [K26058; EC 1.14.14.181]

The pathway described above: Sulfoquinovose metabolism - Rhizobium sp. Y9
KEGG pathway rhiy00566
